Reactions with no subsystem in Actinomyces sp. oral taxon 172 (part 1 of 2)
Subsystem of 712118.0 (lanl/friendlyNets), a genome-scale metabolic model of Actinomyces sp. oral taxon 172. It holds 184 reactions and 170 genes.

1. FACOAL160(ISO) (rxn05250_c0), EC 6.2.1.3
   fa6 + ATP + CoA → AMP + fa6coa + PPi  (cytosol)
   Genes: ERH28881.1 or ERH28882.1 or ERH26251.1 or ERH29657.1 or ERH33106.1 or ERH30622.1

2. DNA replication (rxn13783_c0)
   → DNA replication  (cytosol)
   Genes: (ERH24728.1 and ERH26481.1 and (ERH24858.1 or ERH27399.1) and ERH23093.1 and ERH33252.1 and ERH32189.1 and ERH24639.1 and ERH32221.1 and ERH26262.1 and ERH24640.1 and ERH32188.1 and ERH26482.1 and (ERH24775.1 or ERH32299.1) and ERH24730.1 and (ERH32565.1 or ERH21402.1 or ERH32649.1)) or ERH24239.1

3. biomass (bio1)
   0.00719528 Siroheme + 0.0251172 Phosphatidylglycerol dioctadecanoyl + 0.00309563 Stearoyllipoteichoic acid (n=24), linked, unsubstituted + 0.00719528 Sulfate + 0.00309563 Stearoyllipoteichoic acid (n=24), linked, glucose substituted + 0.0251172 phosphatidylethanolamine dioctadecanoyl + 0.0251172 Stearoylcardiolipin (B. subtilis) + 0.00309563 Stearoyllipoteichoic acid (n=24), linked, N-acetyl-D-glucosamine + 0.00309563 tcam + 0.00719528 Ca2+ + 0.00719528 GSH + 0.00309563 Stearoyllipoteichoic acid (n=24), linked, D-alanine substituted + 0.00719528 Cl- + 0.00719528 Co2+ + 0.0116907 dGTP + 0.00719528 S-Adenosyl-L-methionine + 0.409331 Glycine + 0.176189 L-Phenylalanine + RNA transcription + Protein biosynthesis + 0.161028 L-Proline + 0.00719528 Calomide + 0.00719528 Mn2+ + 0.00719528 Tetrahydrofolate + 0.00719528 FAD + 0.0544956 L-Tryptophan + 0.0151845 TTP + 0.0424026 GTP + 0.00309563 glycerol teichoic acid (n=45), linked, unsubstituted + 0.11104 L-Tyrosine + 0.186842 L-Threonine + 0.267561 L-Alanine + 0.0261242 CTP + 0.261005 L-Glutamine + 41.2914 ATP + 0.00719528 NADP + 0.056954 L-Cysteine + 0.00719528 Fe2+ + 0.00719528 BIOT + 0.193398 L-Arginine + 0.00719528 Heme + 0.00719528 Putrescine + 0.34746 L-Leucine + 0.00719528 UDP-N-acetylglucosamine + 0.00719528 CoA + 0.00719528 ACP + 0.00719528 Spermidine + 0.148326 L-Aspartate + 0.00719528 TPP + 0.00309563 glycerol teichoic acid (n=45), linked, D-ala substituted + 0.00719528 Mg + 0.00309563 Bactoprenyl diphosphate + 0.00719528 NAD + DNA replication + 0.261005 L-Glutamate + 0.00309563 Peptidoglycan polymer (n subunits) + 0.0151845 dATP + 0.00719528 FMN + 0.00719528 K+ + 0.216753 L-Serine + 0.00719528 Zn2+ + 0.00719528 Menaquinone 8 + 0.307716 L-Valine + 0.148326 L-Asparagine + 41.257 H+ + 0.0819482 L-Histidine + 0.113498 L-Methionine + 0.0116907 dCTP + 0.00719528 Riboflavin + 0.270429 L-Isoleucine + 0.0282247 UTP + 0.00719528 5-Methyltetrahydrofolate + 0.00719528 fe3 + 0.323695 L-Lysine + 0.00719528 10-Formyltetrahydrofolate + 0.00309563 glycerol teichoic acid (n=45), linked, glucose substituted + 0.00719528 Ubiquinone-8 + 0.00719528 Cu2+ + 0.00719528 Pyridoxal phosphate + 0.00719528 2-Demethylmenaquinone 8 → 0.00719528 Cobinamide + 0.00719528 Dimethylbenzimidazole + Biomass + 41.2498 Phosphate + 0.00719528 apo-ACP + 41.257 ADP + 0.0123825 Peptidoglycan polymer (n-1 subunits) + 45.354 H2O + 0.184897 PPi  (cytosol)

4. Teichoic acid (glucose substituted) export (rxn10195_c0), EC 3.6.3.40
   Prenol-45n teichoic acid-glucose substituted + Peptidoglycan polymer (n-1 subunits) ⇌ glycerol teichoic acid (n=45), linked, glucose substituted + H+ + Undecaprenylphosphate  (cytosol)
   Genes: ERH26840.1

5. Teichoic acid (unsubstituted) export (rxn10194_c0), EC 3.6.3.40
   Prenol-45n teichoic acid + Peptidoglycan polymer (n-1 subunits) ⇌ glycerol teichoic acid (n=45), linked, unsubstituted + H+ + Undecaprenylphosphate  (cytosol)
   Genes: ERH26840.1

6. Teichoic acid (D-alanine substituted) export (rxn10196_c0), EC 3.6.3.40
   Prenol-45n teichoic acid-alanine substituted + Peptidoglycan polymer (n-1 subunits) ⇌ glycerol teichoic acid (n=45), linked, D-ala substituted + H+ + Undecaprenylphosphate  (cytosol)
   Genes: ERH26840.1

7. Peptidoglycan subunit synthesis (rxn10199_c0)
   Undecaprenyl-diphospho-N-acetylmuramoyl--N-acetylglucosamine-L-ala-D-glu-meso-2-6-diaminopimeloyl-D-ala-D-ala + Peptidoglycan polymer (n-1 subunits) ⇌ Bactoprenyl diphosphate + Peptidoglycan polymer (n subunits)  (cytosol)
   Genes: ERH26232.1 or ERH24475.1

8. aminopeptidase (rxn12637_c0), EC 3.4.13.18
   gly-asp-L + H2O ⇌ Glycine + L-Aspartate  (cytosol)
   Genes: ERH20947.1 or ERH32201.1 or ERH32803.1 or ERH33098.1 or ERH33144.1

9. Gly-Phe aminopeptidase (rxn12846_c0), EC 3.4.11.2
   Gly-Phe + H2O ⇌ L-Phenylalanine + Glycine  (cytosol)
   Genes: ERH20947.1 or ERH32201.1 or ERH32803.1 or ERH33098.1 or ERH33144.1

10. aminopeptidase (rxn12641_c0), EC 3.4.13.18
   L-alanylglycine + H2O ⇌ L-Alanine + Glycine  (cytosol)
   Genes: ERH20947.1 or ERH32201.1 or ERH32803.1 or ERH33098.1 or ERH33144.1

11. Gly-Try aminopeptidase (rxn12847_c0), EC 3.4.11.2
   Gly-Tyr + H2O ⇌ Glycine + L-Tyrosine  (cytosol)
   Genes: ERH20947.1 or ERH32201.1 or ERH32803.1 or ERH33098.1 or ERH33144.1

12. aminopeptidase (rxn12646_c0), EC 3.4.13.18
   Gly-Gln + H2O ⇌ Glycine + L-Glutamine  (cytosol)
   Genes: ERH20947.1 or ERH32201.1 or ERH32803.1 or ERH33098.1 or ERH33144.1

13. Gly-Cys aminopeptidase (rxn12844_c0), EC 3.4.11.2
   Gly-Cys + H2O ⇌ Glycine + L-Cysteine  (cytosol)
   Genes: ERH20947.1 or ERH32201.1 or ERH32803.1 or ERH33098.1 or ERH33144.1

14. methionyl aminopeptidase (rxn12634_c0)
   gly-glu-L + H2O ⇌ L-Glutamate + Glycine  (cytosol)
   Genes: ERH20947.1 or ERH32201.1 or ERH32803.1 or ERH33098.1 or ERH33144.1

15. 10-Formyltetrahydrofolate:L-glutamate ligase (ADP-forming) (rxn01210_c0), EC 6.3.2.12, 6.3.2.17
   10-Formyltetrahydrofolate + ATP + L-Glutamate → 10-Formyl-THF-L-glutamate + ADP + Phosphate + H+  (cytosol)
   Genes: ERH29492.1 and ERH29492.1

16. methionyl aminopeptidase (rxn12640_c0)
   ala-L-glu-L + H2O ⇌ L-Glutamate + L-Alanine  (cytosol)
   Genes: ERH20947.1 or ERH32201.1 or ERH32803.1 or ERH33098.1 or ERH33144.1

17. methionyl aminopeptidase (rxn12644_c0)
   ala-L-Thr-L + H2O ⇌ L-Threonine + L-Alanine  (cytosol)
   Genes: ERH20947.1 or ERH32201.1 or ERH32803.1 or ERH33098.1 or ERH33144.1

18. aminopeptidase (rxn12639_c0), EC 3.4.13.18
   Ala-Gln + H2O ⇌ L-Alanine + L-Glutamine  (cytosol)
   Genes: ERH20947.1 or ERH32201.1 or ERH32803.1 or ERH33098.1 or ERH33144.1

19. aminopeptidase (rxn12633_c0), EC 3.4.13.18
   ala-L-asp-L + H2O ⇌ L-Alanine + L-Aspartate  (cytosol)
   Genes: ERH20947.1 or ERH32201.1 or ERH32803.1 or ERH33098.1 or ERH33144.1

20. aminopeptidase (rxn12642_c0), EC 3.4.13.18
   Ala-His + H2O ⇌ L-Histidine + L-Alanine  (cytosol)
   Genes: ERH20947.1 or ERH32201.1 or ERH32803.1 or ERH33098.1 or ERH33144.1

21. methionyl aminopeptidase (rxn12636_c0)
   met-L-ala-L + H2O + H+ ⇌ L-Alanine + L-Methionine  (cytosol)
   Genes: ERH20947.1 or ERH32201.1 or ERH32803.1 or ERH33098.1 or ERH33144.1

22. aminopeptidase (rxn12635_c0), EC 3.4.13.18
   Gly-Met + H2O ⇌ Glycine + L-Methionine  (cytosol)
   Genes: ERH20947.1 or ERH32201.1 or ERH32803.1 or ERH33098.1 or ERH33144.1

23. Gly-Leu aminopeptidase (rxn12845_c0), EC 3.4.11.2
   Gly-Leu + H2O ⇌ Glycine + L-Leucine  (cytosol)
   Genes: ERH20947.1 or ERH32201.1 or ERH32803.1 or ERH33098.1 or ERH33144.1

24. methionyl aminopeptidase (rxn12645_c0)
   gly-asn-L + H2O ⇌ Glycine + L-Asparagine  (cytosol)
   Genes: ERH20947.1 or ERH32201.1 or ERH32803.1 or ERH33098.1 or ERH33144.1

25. O-Succinylbenzoyl-CoA 1,4-dihydroxy-2-naphthoate-lyase (rxn02898_c0), EC 4.1.3.36
   Succinylbenzoyl-CoA → CoA + 1-4-Dihydroxy-2-naphthoate  (cytosol)
   Genes: ERH26417.1

26. Lysophospholipase L1 (2-acylglycerophosphoethanolamine, n-C16:1) (periplasm) (rxn08807_c0), EC 3.1.1.5
   1-Acyl-sn-glycero-3-phosphoethanolamine hexadec-9-enoyl + H2O ⇌ Glycerophosphoethanolamine + hexadecenoate + H+  (cytosol)
   Genes: ERH23372.1 or ERH32436.1

27. Lysophospholipase L2 (2-acylglycerophosphoethanolamine, n-C12:0) (rxn08838_c0), EC 3.1.1.5
   2-Acyl-sn-glycero-3-phosphoethanolamine dodecanoyl + H2O ⇌ H+ + Glycerophosphoethanolamine + ddca  (cytosol)
   Genes: ERH23372.1 or ERH32436.1

28. Lysophospholipase L1 (2-acylglycerophosphoethanolamine, n-C18:1) (periplasm) (rxn08809_c0), EC 3.1.1.5
   L-2-Lysophosphatidylethanolamine + H2O ⇌ H+ + Glycerophosphoethanolamine + octadecenoate  (cytosol)
   Genes: ERH23372.1 or ERH32436.1

29. Lysophospholipase L2 (2-acylglycerophosphoethanolamine, n-C16:0) (rxn08841_c0), EC 3.1.1.5
   2-Acyl-sn-glycero-3-phosphoethanolamine (n-C16:0) + H2O ⇌ Palmitate + H+ + Glycerophosphoethanolamine  (cytosol)
   Genes: ERH23372.1 or ERH32436.1

30. Lysophospholipase L1 (2-acylglycerophosphotidate, n-C16:0) (periplasm) (rxn08799_c0), EC 3.1.1.5
   1-hexadecanoyl-sn-glycerol 3-phosphate + H2O ⇌ 2 H+ + Glycerol-3-phosphate + Palmitate  (cytosol)
   Genes: ERH23372.1 or ERH32436.1

31. isopentadecanoyl-CDPdiacylglycerol:sn-glycerol-3-phosphate 3-phosphatidyltransferase (rxn10262_c0), EC 2.7.8.5
   Glycerol-3-phosphate + CDP-1,2-diisopentadecanoylglycerol ⇌ Diisopentadecanoylphosphatidylglycerophosphate + CMP  (cytosol)
   Genes: ERH30603.1

32. Lysophospholipase L2 (2-acylglycerophosphotidate, n-C12:0) (rxn08817_c0), EC 3.1.1.5
   2-dodecanoyl-sn-glycerol 3-phosphate + H2O ⇌ ddca + 2 H+ + Glycerol-3-phosphate  (cytosol)
   Genes: ERH23372.1 or ERH32436.1

33. Lysophospholipase L1 (2-acylglycerophosphotidate, n-C12:0) (periplasm) (rxn08796_c0), EC 3.1.1.5
   1-dodecanoyl-sn-glycerol 3-phosphate + H2O ⇌ H+ + Glycerol-3-phosphate + ddca  (cytosol)
   Genes: ERH23372.1 or ERH32436.1

34. Lysophospholipase L2 (2-acylglycerophosphotidate, n-C18:1) (rxn08823_c0), EC 3.1.1.5
   2-octadec-11-enoyl-sn-glycerol 3-phosphate + H2O ⇌ octadecenoate + 2 H+ + Glycerol-3-phosphate  (cytosol)
   Genes: ERH23372.1 or ERH32436.1

35. Lysophospholipase L1 (2-acylglycerophosphotidate, n-C18:1) (periplasm) (rxn08802_c0), EC 3.1.1.5
   1-octadec-11-enoyl-sn-glycerol 3-phosphate + H2O ⇌ 2 H+ + Glycerol-3-phosphate + octadecenoate  (cytosol)
   Genes: ERH23372.1 or ERH32436.1

36. anteisopentadecanoyl-CDPdiacylglycerol:sn-glycerol-3-phosphate 3-phosphatidyltransferase (rxn10263_c0), EC 2.7.8.5
   CDP-1,2-dianteisopentadecanoylglycerol + Glycerol-3-phosphate ⇌ Dianteisopentadecanoylphosphatidylglycerophosphate + CMP  (cytosol)
   Genes: ERH30603.1

37. Phosphatidylglycerol synthase (n-C16:0) (rxn09111_c0), EC 2.7.8.5
   CDP-1,2-dihexadecanoylglycerol + Glycerol-3-phosphate ⇌ Phosphatidylglycerophosphate dihexadecanoyl + CMP  (cytosol)
   Genes: ERH30603.1

38. Phosphatidylglycerol synthase (n-C18:1) (rxn09114_c0), EC 2.7.8.5
   CDP-1,2-dioctadec-11-enoylglycerol + Glycerol-3-phosphate ⇌ Phosphatidylglycerophosphate dioctadec-11-enoyl + CMP  (cytosol)
   Genes: ERH30603.1

39. Lysophospholipase L2 (2-acylglycerophosphotidate, n-C18:0) (rxn08822_c0), EC 3.1.1.5
   2-octadecanoyl-sn-glycerol 3-phosphate + H2O ⇌ ocdca + 2 H+ + Glycerol-3-phosphate  (cytosol)
   Genes: ERH23372.1 or ERH32436.1

40. Lysophospholipase L1 (2-acylglycerophosphotidate, n-C18:0) (periplasm) (rxn08801_c0), EC 3.1.1.5
   1-octadecanoyl-sn-glycerol 3-phosphate + H2O ⇌ H+ + Glycerol-3-phosphate + ocdca  (cytosol)
   Genes: ERH23372.1 or ERH32436.1

41. isohexadecanoyl-CDPdiacylglycerol:sn-glycerol-3-phosphate 3-phosphatidyltransferase (rxn10264_c0), EC 2.7.8.5
   Glycerol-3-phosphate + CDP-1,2-diisohexadecanoylglycerol ⇌ Diisohexadecanoylphosphatidylglycerophosphate + CMP  (cytosol)
   Genes: ERH30603.1

42. Lysophospholipase L2 (2-acylglycerophosphotidate, n-C16:1) (rxn08821_c0), EC 3.1.1.5
   2-hexadec-9-enoyl-sn-glycerol 3-phosphate + H2O ⇌ 2 H+ + Glycerol-3-phosphate + hexadecenoate  (cytosol)
   Genes: ERH23372.1 or ERH32436.1

43. glycerol-3-phosphate dehydrogenase (menaquinone-8) (rxn08557_c0), EC 1.1.99.5
   Glycerol-3-phosphate + Menaquinone 8 → Glycerone-phosphate + Menaquinol 8  (cytosol)
   Genes: ERH20949.1 and ERH20950.1

44. Phosphatidylglycerol synthase (n-C18:0) (rxn09113_c0), EC 2.7.8.5
   Glycerol-3-phosphate + CDP-1,2-dioctadecanoylglycerol ⇌ Phosphatidylglycerophosphate dioctadecanoyl + CMP  (cytosol)
   Genes: ERH30603.1

45. phosphatidylglycerol phosphate phosphatase (n-C18:0) (rxn09106_c0), EC 3.1.3.27
   H2O + Phosphatidylglycerophosphate dioctadecanoyl → Phosphate + H+ + Phosphatidylglycerol dioctadecanoyl  (cytosol)

46. stearoyl-cardiolipin synthase (rxn10336_c0)
   2 Phosphatidylglycerol dioctadecanoyl → Glycerol + Stearoylcardiolipin (B. subtilis)  (cytosol)

47. Lysophospholipase L2 (2-acylglycerophosphotidate, n-C16:0) (rxn08820_c0), EC 3.1.1.5
   2-hexadecanoyl-sn-glycerol 3-phosphate + H2O ⇌ 2 H+ + Glycerol-3-phosphate + Palmitate  (cytosol)
   Genes: ERH23372.1 or ERH32436.1

48. Phosphatidylglycerol synthase (n-C14:1) (rxn09110_c0), EC 2.7.8.5
   Glycerol-3-phosphate + CDP-1,2-ditetradec-7-enoylglycerol ⇌ Phosphatidylglycerophosphate ditetradec-7-enoyl + CMP  (cytosol)
   Genes: ERH30603.1

49. Lysophospholipase L2 (2-acylglycerophosphotidate, n-C14:0) (rxn08818_c0), EC 3.1.1.5
   2-tetradecanoyl-sn-glycerol 3-phosphate + H2O ⇌ 2 H+ + Glycerol-3-phosphate + Myristic acid  (cytosol)
   Genes: ERH23372.1 or ERH32436.1

50. Glycerophosphodiester phosphodiesterase (Glycerophosphoserine) (rxn08668_c0), EC 3.1.4.46
   Glycerophosphoserine + H2O ⇌ L-Serine + H+ + Glycerol-3-phosphate  (cytosol)
   Genes: ERH29438.1 or ERH24065.1

51. Phosphatidylserine syntase (n-C18:0) (rxn09210_c0), EC 2.7.8.8
   L-Serine + CDP-1,2-dioctadecanoylglycerol → CMP + 2 H+ + phosphatidylserine dioctadecanoyl  (cytosol)

52. Phosphatidylserine decarboxylase (n-C18:0) (rxn09202_c0), EC 4.1.1.65
   phosphatidylserine dioctadecanoyl + 2 H+ → CO2 + phosphatidylethanolamine dioctadecanoyl  (cytosol)

53. anteisoheptadecanoyl-CDPdiacylglycerol:sn-glycerol-3-phosphate 3-phosphatidyltransferase (rxn10260_c0), EC 2.7.8.5
   Glycerol-3-phosphate + CDP-1,2-dianteisoheptadecanoylglycerol ⇌ Dianteisoheptadecanoylphosphatidylglycerophosphate + CMP  (cytosol)
   Genes: ERH30603.1

54. Phosphatidylglycerol synthase (n-C14:0) (rxn09109_c0), EC 2.7.8.5
   CDP-1,2-ditetradecanoylglycerol + Glycerol-3-phosphate ⇌ Phosphatidylglycerophosphate ditetradecanoyl + CMP  (cytosol)
   Genes: ERH30603.1

55. isoheptadecanoyl-CDPdiacylglycerol:sn-glycerol-3-phosphate 3-phosphatidyltransferase (rxn10259_c0), EC 2.7.8.5
   CDP-1,2-diisoheptadecanoylglycerol + Glycerol-3-phosphate ⇌ Diisoheptadecanoylphosphatidylglycerophosphate + CMP  (cytosol)
   Genes: ERH30603.1

56. Lysophospholipase L1 (2-acylglycerophosphotidate, n-C16:1) (periplasm) (rxn08800_c0), EC 3.1.1.5
   1-hexadec-9-enoyl-sn-glycerol 3-phosphate + H2O ⇌ 2 H+ + Glycerol-3-phosphate + hexadecenoate  (cytosol)
   Genes: ERH23372.1 or ERH32436.1

57. isotetradecanoyl-CDPdiacylglycerol:sn-glycerol-3-phosphate 3-phosphatidyltransferase (rxn10261_c0), EC 2.7.8.5
   Glycerol-3-phosphate + CDP-1,2-diisotetradecanoylglycerol ⇌ Diisotetradecanoylphosphatidylglycerophosphate + CMP  (cytosol)
   Genes: ERH30603.1

58. Lysophospholipase L1 (2-acylglycerophosphotidate, n-C14:0) (periplasm) (rxn08797_c0), EC 3.1.1.5
   H2O + 1-tetradecanoyl-sn-glycerol 3-phosphate ⇌ H+ + Glycerol-3-phosphate + Myristic acid  (cytosol)
   Genes: ERH23372.1 or ERH32436.1

59. Phosphatidylglycerol synthase (n-C12:0) (rxn09108_c0), EC 2.7.8.5
   Glycerol-3-phosphate + CDP-1,2-didodecanoylglycerol ⇌ Phosphatidylglycerophosphate didodecanoyl + CMP  (cytosol)
   Genes: ERH30603.1

60. Phosphatidylglycerol synthase (n-C16:1) (rxn09112_c0), EC 2.7.8.5
   Glycerol-3-phosphate + CDP-1,2-dihexadec-9-enoylglycerol ⇌ Phosphatidylglycerophosphate dihexadec-9-enoyl + CMP  (cytosol)
   Genes: ERH30603.1

61. Lysophospholipase L2 (2-acylglycerophosphoethanolamine, n-C14:0) (rxn08839_c0), EC 3.1.1.5
   2-Acyl-sn-glycero-3-phosphoethanolamine tetradecanoyl + H2O ⇌ Myristic acid + H+ + Glycerophosphoethanolamine  (cytosol)
   Genes: ERH23372.1 or ERH32436.1

62. Lysophospholipase L2 (2-acylglycerophosphoethanolamine, n-C18:1) (rxn08844_c0), EC 3.1.1.5
   2-Acyl-sn-glycero-3-phosphoethanolamine octadec-11-enoyl + H2O ⇌ H+ + Glycerophosphoethanolamine + octadecenoate  (cytosol)
   Genes: ERH23372.1 or ERH32436.1

63. Lysophospholipase L2 (2-acylglycerophosphoethanolamine, n-C18:0) (rxn08843_c0), EC 3.1.1.5
   2-Acyl-sn-glycero-3-phosphoethanolamine (n-C18:0) + H2O ⇌ H+ + Glycerophosphoethanolamine + ocdca  (cytosol)
   Genes: ERH23372.1 or ERH32436.1

64. Lysophospholipase L1 (2-acylglycerophosphoethanolamine, n-C14:0) (periplasm) (rxn08804_c0), EC 3.1.1.5
   1-Acyl-sn-glycero-3-phosphoethanolamine tetradecanoyl + H2O ⇌ H+ + Glycerophosphoethanolamine + Myristic acid  (cytosol)
   Genes: ERH23372.1 or ERH32436.1

65. Lysophospholipase L1 (2-acylglycerophosphoethanolamine, n-C12:0) (periplasm) (rxn08803_c0), EC 3.1.1.5
   1-Acyl-sn-glycero-3-phosphoethanolamine dodecanoyl + H2O ⇌ H+ + Glycerophosphoethanolamine + ddca  (cytosol)
   Genes: ERH23372.1 or ERH32436.1

66. Lysophospholipase L1 (2-acylglycerophosphoethanolamine, n-C16:0) (periplasm) (rxn08806_c0), EC 3.1.1.5
   1-Acyl-sn-glycero-3-phosphoethanolamine hexadecanoyl + H2O ⇌ H+ + Palmitate + Glycerophosphoethanolamine  (cytosol)
   Genes: ERH23372.1 or ERH32436.1

67. Lysophospholipase L1 (2-acylglycerophosphoglycerol, n-C16:0) (periplasm) (rxn08813_c0), EC 3.1.1.5
   1-Acyl-sn-glycero-3-phosphoglycerol hexadecanoyl + H2O ⇌ H+ + Palmitate + Glycerophosphoglycerol  (cytosol)
   Genes: ERH23372.1 or ERH32436.1

68. Lysophospholipase L2 (2-acylglycerophosphoglycerol, n-C16:0) (rxn08848_c0), EC 3.1.1.5
   2-Acyl-sn-glycero-3-phosphoglycerol hexadecanoyl + H2O ⇌ H+ + Palmitate + Glycerophosphoglycerol  (cytosol)
   Genes: ERH23372.1 or ERH32436.1

69. Glycerophosphodiester phosphodiesterase (Glycerophosphoglycerol) (rxn08669_c0), EC 3.1.4.46
   Glycerophosphoglycerol + H2O → Glycerol + H+ + Glycerol-3-phosphate  (cytosol)
   Genes: ERH29438.1 or ERH24065.1

70. Lysophospholipase L1 (2-acylglycerophosphoglycerol, n-C16:1) (periplasm) (rxn08814_c0), EC 3.1.1.5
   1-Acyl-sn-glycero-3-phosphoglycerol hexadec-9-enoyl + H2O ⇌ H+ + Glycerophosphoglycerol + hexadecenoate  (cytosol)
   Genes: ERH23372.1 or ERH32436.1

71. Lysophospholipase L2 (2-acylglycerophosphoglycerol, n-C12:0) (rxn08845_c0), EC 3.1.1.5
   2-Acyl-sn-glycero-3-phosphoglycerol dodecanoyl + H2O ⇌ H+ + ddca + Glycerophosphoglycerol  (cytosol)
   Genes: ERH23372.1 or ERH32436.1

72. Lysophospholipase L1 (2-acylglycerophosphoglycerol, n-C12:0) (periplasm) (rxn08810_c0), EC 3.1.1.5
   1-Acyl-sn-glycero-3-phosphoglycerol dodecanoyl + H2O ⇌ H+ + ddca + Glycerophosphoglycerol  (cytosol)
   Genes: ERH23372.1 or ERH32436.1

73. Lysophospholipase L1 (2-acylglycerophosphoglycerol, n-C18:0) (periplasm) (rxn08815_c0), EC 3.1.1.5
   1-Acyl-sn-glycero-3-phosphoglycerol octadecanoyl + H2O ⇌ H+ + ocdca + Glycerophosphoglycerol  (cytosol)
   Genes: ERH23372.1 or ERH32436.1

74. Lysophospholipase L2 (2-acylglycerophosphoglycerol, n-C18:0) (rxn08850_c0), EC 3.1.1.5
   2-Acyl-sn-glycero-3-phosphoglycerol octadecanoyl + H2O ⇌ H+ + ocdca + Glycerophosphoglycerol  (cytosol)
   Genes: ERH23372.1 or ERH32436.1

75. Lysophospholipase L1 (2-acylglycerophosphoglycerol, n-C14:1) (periplasm) (rxn08812_c0), EC 3.1.1.5
   1-Acyl-sn-glycero-3-phosphoglycerol tetradec-7-enoyl + H2O ⇌ H+ + Glycerophosphoglycerol + tetradecenoate  (cytosol)
   Genes: ERH23372.1 or ERH32436.1

76. Lysophospholipase L2 (2-acylglycerophosphoglycerol, n-C14:0) (rxn08846_c0), EC 3.1.1.5
   2-Acyl-sn-glycero-3-phosphoglycerol tetradecanoyl + H2O ⇌ H+ + Glycerophosphoglycerol + Myristic acid  (cytosol)
   Genes: ERH23372.1 or ERH32436.1

77. Lysophospholipase L2 (2-acylglycerophosphoglycerol, n-C18:1) (rxn08851_c0), EC 3.1.1.5
   2-Acyl-sn-glycero-3-phosphoglycerol octadec-11-enoyl + H2O ⇌ H+ + Glycerophosphoglycerol + octadecenoate  (cytosol)
   Genes: ERH23372.1 or ERH32436.1

78. Lysophospholipase L1 (2-acylglycerophosphoglycerol, n-C14:0) (periplasm) (rxn08811_c0), EC 3.1.1.5
   1-Acyl-sn-glycero-3-phosphoglycerol tetradecanoyl + H2O ⇌ H+ + Glycerophosphoglycerol + Myristic acid  (cytosol)
   Genes: ERH23372.1 or ERH32436.1

79. Lysophospholipase L1 (2-acylglycerophosphoglycerol, n-C18:1) (periplasm) (rxn08816_c0), EC 3.1.1.5
   1-Acyl-sn-glycero-3-phosphoglycerol octadec-11-enoyl + H2O ⇌ H+ + Glycerophosphoglycerol + octadecenoate  (cytosol)
   Genes: ERH23372.1 or ERH32436.1

80. Lysophospholipase L2 (2-acylglycerophosphoglycerol, n-C16:1) (rxn08849_c0), EC 3.1.1.5
   2-Acyl-sn-glycero-3-phosphoglycerol hexadec-9-enoyl + H2O ⇌ H+ + Glycerophosphoglycerol + hexadecenoate  (cytosol)
   Genes: ERH23372.1 or ERH32436.1

81. fatty-acid--CoA ligase (hexadecenoate), peroxisomal (rxn09450_c0)
   ATP + CoA + hexadecenoate → Hexadecenoyl-CoA + PPi + AMP  (cytosol)
   Genes: ERH28881.1 or ERH28882.1 or ERH26251.1 or ERH29657.1 or ERH33106.1 or ERH30622.1

82. Lysophospholipase L2 (2-acylglycerophosphoethanolamine, n-C16:1) (rxn08842_c0), EC 3.1.1.5
   2-Acyl-sn-glycero-3-phosphoethanolamine hexadec-9-enoyl + H2O ⇌ H+ + Glycerophosphoethanolamine + hexadecenoate  (cytosol)
   Genes: ERH23372.1 or ERH32436.1

83. Lysophospholipase L1 (2-acylglycerophosphoethanolamine, n-C14:1) (periplasm) (rxn08805_c0), EC 3.1.1.5
   1-Acyl-sn-glycero-3-phosphoethanolamine tetradec-7-enoyl + H2O ⇌ H+ + Glycerophosphoethanolamine + tetradecenoate  (cytosol)
   Genes: ERH23372.1 or ERH32436.1